Omega-3 fatty acid metabolism in an organism or community that the file does not name
Subsystem of iRno_heart (BonnieDougherty/Cardiotoxicity), a genome-scale metabolic model of an organism or community that the file does not name. It holds 36 reactions and 30 genes.

reaction | equation | compartment | EC | gene rule | PMID
RCR11948 | H+ + linolenoyl-CoA + NADPH + O2 → (6Z,9Z,12Z,15Z)-octadecatetraenoyl-CoA + 2 H2O + NADP+ | cytosol | 1.14.19.- | 84575 or 83512 or 286922 | -
RCR11949 | (6Z,9Z,12Z,15Z)-octadecatetraenoyl-CoA + malonyl-CoA → 3-keto-eicosa-8,11,14,17-all-cis-tetraenoyl-CoA + CO2 + CoA | cytosol | 2.3.1.199 | 171400 or 171402 or 498728 or 361895 or 102549542 or 679532 or 309449 or 315851 | 10970790
RCR11950 | 3-keto-eicosa-8,11,14,17-all-cis-tetraenoyl-CoA + H+ + NADPH → 3(S)-hydroxy-all-cis-8,11,14,17-eicosatetraenoyl-CoA + NADP+ | cytosol | 1.1.1.330 | 84013 | 10970790
RCR11951 | 3(S)-hydroxy-all-cis-8,11,14,17-eicosatetraenoyl-CoA → eicosa-(2E,8Z,11Z,14Z,17Z)-pentaenoyl-CoA + H2O | cytosol | 4.2.1.134 | 288058 or 680115 or 290999 or 300783 or 362540 or 688606 | 10970790
RCR11952 | eicosa-(2E,8Z,11Z,14Z,17Z)-pentaenoyl-CoA + H+ + NADPH → (8Z,11Z,14Z,17Z)-eicosatetraenoyl-CoA + NADP+ | cytosol | 1.3.1.93 | 191576 or 364134 | 10970790
RCR11953 | (8Z,11Z,14Z,17Z)-eicosatetraenoyl-CoA + H+ + NADPH + O2 → (5Z,8Z,11Z,14Z,17Z)-eicosapentaenoyl-CoA + 2 H2O + NADP+ | cytosol | 1.14.19.- | 84575 or 83512 or 286922 | -
RCR11954 | (5Z,8Z,11Z,14Z,17Z)-eicosapentaenoyl-CoA + malonyl-CoA → 3-oxo-docosa-7,10,13,16,19-all-cis-pentaenoyl-CoA + CO2 + CoA | cytosol | 2.3.1.199 | 171400 or 171402 or 498728 or 361895 or 102549542 or 679532 or 309449 or 315851 | 10970790
RCR11955 | 3-oxo-docosa-7,10,13,16,19-all-cis-pentaenoyl-CoA + H+ + NADPH → 3(S)-hydroxy-docosa-7,10,13,16,19-all-cis-pentaenoyl-CoA + NADP+ | cytosol | 1.1.1.330 | 84013 | 10970790
RCR11956 | 3(S)-hydroxy-docosa-7,10,13,16,19-all-cis-pentaenoyl-CoA → 2-trans-7,10,13,16,19-all-cis-docosahexaenoyl-CoA + H2O | cytosol | 4.2.1.134 | 288058 or 680115 or 290999 or 300783 or 362540 or 688606 | 10970790
RCR11957 | 2-trans-7,10,13,16,19-all-cis-docosahexaenoyl-CoA + H+ + NADPH → (7Z,10Z,13Z,16Z,19Z)-docosapentaenoyl-CoA + NADP+ | cytosol | 1.3.1.93 | 191576 or 364134 | 10970790
RCR11958 | (7Z,10Z,13Z,16Z,19Z)-docosapentaenoyl-CoA + H+ + NADPH + O2 → (4Z,7Z,10Z,13Z,16Z,19Z)-docosahexaenoyl-CoA + 2 H2O + NADP+ | cytosol | - | - | -
RCR11959 | (7Z,10Z,13Z,16Z,19Z)-docosapentaenoyl-CoA + malonyl-CoA → 3-oxo-tetracosa-9,12,15,18,21-all-cis-pentaenoyl-CoA + CO2 + CoA | cytosol | 2.3.1.199 | 171400 or 171402 or 498728 or 361895 or 102549542 or 679532 or 309449 or 315851 | 10970790
RCR11960 | 3-oxo-tetracosa-9,12,15,18,21-all-cis-pentaenoyl-CoA + H+ + NADPH → 3(S)-hydroxy-tetracosa-9,12,15,18,21-all-cis-pentaenoyl-CoA + NADP+ | cytosol | 1.1.1.330 | 84013 | 10970790
RCR11961 | 3(S)-hydroxy-tetracosa-9,12,15,18,21-all-cis-pentaenoyl-CoA → 2-trans-9,12,15,18,21-all-cis-tetracosahexaenoyl-CoA + H2O | cytosol | 4.2.1.134 | 288058 or 680115 or 290999 or 300783 or 362540 or 688606 | 10970790
RCR11962 | 2-trans-9,12,15,18,21-all-cis-tetracosahexaenoyl-CoA + H+ + NADPH → (9Z,12Z,15Z,18Z,21Z)-tetracosapentaenoyl-CoA + NADP+ | cytosol | 1.3.1.93 | 191576 or 364134 | 10970790
RCR10166 | (9Z,12Z,15Z,18Z,21Z)-tetracosapentaenoyl-CoA + H+ + NADH + O2 → (6Z,9Z,12Z,15Z,18Z,21Z)-tetracosahexaenoyl-CoA + 2 H2O + NAD+ | cytosol | 1.14.19.3 | 84575 or 83512 or 286922 | -
RCR11967 | (8Z,11Z,14Z,17Z)-eicosatetraenoyl-CoA + malonyl-CoA → 3-oxo-docosa-10,13,16,19-all-cis-tetraenoyl-CoA + CO2 + CoA | cytosol | 2.3.1.199 | 171400 or 171402 or 498728 or 361895 or 102549542 or 679532 or 309449 or 315851 | 10970790
RCR11968 | 3-oxo-docosa-10,13,16,19-all-cis-tetraenoyl-CoA + H+ + NADPH → 3(S)-hydroxy-docosa-10,13,16,19-all-cis-tetraenoyl-CoA + NADP+ | cytosol | 1.1.1.330 | 84013 | 10970790
RCR11969 | 3(S)-hydroxy-docosa-10,13,16,19-all-cis-tetraenoyl-CoA → H2O + trans,cis,cis,cis,cis-2,10,13,16,19-docosapentaenoyl-CoA | cytosol | 4.2.1.134 | 288058 or 680115 or 290999 or 300783 or 362540 or 688606 | 10970790
RCR11970 | H+ + NADPH + trans,cis,cis,cis,cis-2,10,13,16,19-docosapentaenoyl-CoA → 10,13,16,19-docosatetraenoyl-CoA + NADP+ | cytosol | 1.3.1.93 | 191576 or 364134 | 10970790
RCR11971 | 10,13,16,19-docosatetraenoyl-CoA + malonyl-CoA → 3-oxo-tetracosa-12,15,18,21-all-cis-tetraenoyl-CoA + CO2 + CoA | cytosol | 2.3.1.199 | 171400 or 171402 or 498728 or 361895 or 102549542 or 679532 or 309449 or 315851 | 10970790
RCR11972 | 3-oxo-tetracosa-12,15,18,21-all-cis-tetraenoyl-CoA + H+ + NADPH → 3(S)-hydroxy-tetracosa-12,15,18,21-all-cis-tetraenoyl-CoA + NADP+ | cytosol | 1.1.1.330 | 84013 | 10970790
RCR11973 | 3(S)-hydroxy-tetracosa-12,15,18,21-all-cis-tetraenoyl-CoA → H2O + trans,cis,cis,cis,cis-2,12,15,18,21-tetracosapentaenoyl-CoA | cytosol | 4.2.1.134 | 288058 or 680115 or 290999 or 300783 or 362540 or 688606 | 10970790
RCR11974 | H+ + NADPH + trans,cis,cis,cis,cis-2,12,15,18,21-tetracosapentaenoyl-CoA → 12,15,18,21-tetracosatetraenoyl-CoA + NADP+ | cytosol | 1.3.1.93 | 191576 or 364134 | 10970790
RCR11963 | (6Z,9Z,12Z,15Z,18Z,21Z)-tetracosahexaenoyl-CoA + O2 → delta2-THA-CoA + H2O2 | compartment p | 1.3.3.6 | 50681 or 83522 | 11734209
RCR11964 | delta2-THA-CoA + H2O → 3-hydroxy-THA-CoA | compartment p | 4.2.1.17 | 170670 and 171142 and 291075 and 29740 | 11734209
RCR11965 | 3-hydroxy-THA-CoA + NAD+ → 3-keto-THA-CoA + H+ + NADH | compartment p | 1.1.1.35, 1.1.1.211 | 171142 and 79244 and 24157 | 11734209
RCR11966 | 3-keto-THA-CoA + CoA → (4Z,7Z,10Z,13Z,16Z,19Z)-docosahexaenoyl-CoA + acetyl-CoA | compartment p | 2.3.1.16 | 25132 and (501072 or 24157) | 11734209
RCR11975 | linolenoyl-CoA + malonyl-CoA → 3-oxoeicosa-cis,cis,cis-11,14,17-trienoyl-CoA + CO2 + CoA | cytosol | 2.3.1.199 | 171400 or 171402 or 498728 or 361895 or 102549542 or 679532 or 309449 or 315851 | 10970790
RCR11976 | 3-oxoeicosa-cis,cis,cis-11,14,17-trienoyl-CoA + H+ + NADPH → (3S)-hydroxy-eicosa-cis,cis,cis-11,14,17-trienoyl-CoA + NADP+ | cytosol | 1.1.1.330 | 84013 | 10970790
RCR11977 | (3S)-hydroxy-eicosa-cis,cis,cis-11,14,17-trienoyl-CoA → H2O + trans,cis,cis,cis-2,11,14,17-eicosatetraenoyl-CoA | cytosol | 4.2.1.134 | 288058 or 680115 or 290999 or 300783 or 362540 or 688606 | 10970790
RCR11978 | H+ + NADPH + trans,cis,cis,cis-2,11,14,17-eicosatetraenoyl-CoA → (11Z,14Z,17Z)-eicosatrienoyl-CoA + NADP+ | cytosol | 1.3.1.93 | 191576 or 364134 | 10970790
RCR11979 | (11Z,14Z,17Z)-eicosatrienoyl-CoA + malonyl-CoA → 3-oxo-docosa-13,16,19-all-cis-trienoyl-CoA + CO2 + CoA | cytosol | 2.3.1.199 | 171400 or 171402 or 498728 or 361895 or 102549542 or 679532 or 309449 or 315851 | 10970790
RCR11980 | 3-oxo-docosa-13,16,19-all-cis-trienoyl-CoA + H+ + NADPH → 3(S)-hydroxy-docosa-13,16,19-all-cis-trienoyl-CoA + NADP+ | cytosol | 1.1.1.330 | 84013 | 10970790
RCR11981 | 3(S)-hydroxy-docosa-13,16,19-all-cis-trienoyl-CoA → H2O + trans,cis,cis,cis-2,13,16,19-docosatetraenoyl-CoA | cytosol | 4.2.1.134 | 288058 or 680115 or 290999 or 300783 or 362540 or 688606 | 10970790
RCR11982 | H+ + NADPH + trans,cis,cis,cis-2,13,16,19-docosatetraenoyl-CoA → 13,16,19-docosatrienoyl-CoA + NADP+ | cytosol | 1.3.1.93 | 191576 or 364134 | 10970790